AGORA2 Enterococcus faecium C68: Fructose and mannose metabolism
Organism: Enterococcus faecium C68
23 reactions and 46 genes.

1. ATP:erythritol 4-phosphotransferase
   ATP + Erythritol <-> ADP + D-Erythritol 4-phosphate  (cytosol)
   Genes: WP_002294668.1 or EFXG_RS02635

2. Fucokinase, EC 2.7.1.52
   ATP + L-fucose -> ADP + L-Fucose 1-phosphate + H+  (cytosol)
   Genes: EFXG_RS05610 or EFXG_RS08560 or EFXG_RS10655 or WP_002317192.1 or pfkB [WP_002288484.1]

3. mannitol-1-phosphate 5-dehydrogenase, EC 1.1.1.17
   D-Mannitol 1-phosphate + NAD+ <-> D-Fructose 6-phosphate + H+ + NADH  (cytosol)
   Genes: (E6A31_RS10555 [WP_002287246.1] or EFXG_RS12430) or (E6A31_RS10555 [WP_002287246.1] or EFXG_RS12430)

4. ADP:D-fructose-6-phosphate 1-phosphotransferase
   ADP + D-Fructose 6-phosphate <-> AMP + D-Fructose 1,6-bisphosphate + H+  (cytosol)
   Genes: rbsK [WP_002286294.1] or EFXG_RS02970

5. ITP:D-fructose-6-phosphate 1-phosphotransferase
   D-Fructose 6-phosphate + ITP(3-) <-> D-Fructose 1,6-bisphosphate + H+ + IDP(3-)  (cytosol)
   Genes: EFXG_RS03030 or E6A31_RS02690 [WP_002293834.1] or EFXG_RS03870 or EFXG_RS02235

6. Mannose-6-Phosphate Isomerase, EC 5.3.1.8
   D-Mannose 6-phosphate <-> D-Fructose 6-phosphate  (cytosol)
   Genes: WP_002287262.1 or EFXG_RS12470

7. sorbitol-6-phosphate dehydrogenase, EC 1.1.1.140
   NAD+ + D-Sorbitol 6-phosphate <-> D-Fructose 6-phosphate + H+ + NADH  (cytosol)
   Genes: (EFXG_RS05995 or E6A31_RS07170 [WP_002289420.1]) or (E6A31_RS07170 [WP_002289420.1] or EFXG_RS05995)

8. UTP:D-Fructose-6-Phosphate 1-Phosphotransferase
   D-Fructose 6-phosphate + UTP -> D-Fructose 1,6-bisphosphate + H+ + UDP  (cytosol)
   Genes: EFXG_RS03870 or EFXG_RS02235 or E6A31_RS02690 [WP_002293834.1] or EFXG_RS03030

9. Alpha-galactosidase (EC 3.2.1.22)
   H2O + mannotriose (beta-1,4) <-> D-Galactose + Melibiose  (cytosol)
   Genes: (E6A31_RS07485 [WP_002296412.1] or WP_002317113.1 or EFXG_RS05680 or EFXG_RS02385) or (WP_002296810.1 or WP_002296814.1)

10. Melibiitol galactohydrolase
   H2O + Melibiitol <-> D-Galactose + D-glucitol  (cytosol)
   Genes: WP_002296814.1 or WP_002296810.1

11. mannitol:NAD+ 1-oxidoreductase
   D-Mannitol + NAD+ <-> H+ + D-Mannose + NADH  (cytosol)
   Genes: WP_002288175.1 or E6A31_RS12025 [WP_002286004.1]

12. Hexokinase (D-Mannose:ATP), EC 2.7.1.1, 2.7.1.7
   ATP + D-Mannose -> ADP + H+ + D-Mannose 6-phosphate  (cytosol)

13. Phosphomannomutase, EC 5.4.2.8
   D-Mannose 1-phosphate <-> D-Mannose 6-phosphate  (cytosol)
   Genes: WP_002286827.1 or EFXG_RS03265

14. L-rhamnose isomerase, EC 5.3.1.14
   L-Rhamnose <-> L-Rhamnulose  (cytosol)
   Genes: (EFXG_RS02170 or WP_002317086.1) or (WP_002317086.1 or EFXG_RS02170)

15. rhamnulokinase, EC 2.7.1.5
   ATP + L-Rhamnulose -> ADP + H+ + L-Rhamnulose 1-phosphate  (cytosol)
   Genes: WP_002317085.1 or EFXG_RS02165

16. Rhamnulose-1-phosphate aldolase, EC 4.1.2.19
   L-Rhamnulose 1-phosphate <-> Dihydroxyacetone phosphate + (S)-lactaldehyde  (cytosol)
   Genes: WP_002288248.1 or EFXG_RS02175

17. D-Fructose 1-Phosphate D-Glyceraldehyde-3-Phosphate-Lyase, EC 4.1.2.13
   D-Fructose 1-phosphate <-> Dihydroxyacetone phosphate + D-Glyceraldehyde  (cytosol)
   Genes: EFXG_RS04295

18. Triokinase, EC 2.7.1.28
   ATP + D-Glyceraldehyde -> ADP + Glyceraldehyde 3-phosphate + H+  (cytosol)
   Genes: EFXG_RS03970 or E6A31_RS02790 [WP_002289891.1] or E6A31_RS13310 [WP_002288122.1] or EFXG_RS00830 or EFXG_RS05780

19. salicylaldehyde:NAD+ oxidoreductase
   H2O + NAD+ + Salicylaldehyde <-> 2 H+ + NADH + Salicylic acid, o-Hydroxybenzoic acid  (cytosol)
   Genes: E6A31_RS02070 [WP_002286873.1] or EFXG_RS03120

20. xylose isomerase, EC 5.3.1.5
   D-glucose <-> D-Fructose  (cytosol)
   Genes: E6A31_RS08105 [WP_002288574.1] or EFXG_RS09740

21. Hexokinase (D-Fructose:ATP), EC 2.7.1.1, 2.7.1.4
   ATP + D-Fructose -> ADP + D-Fructose 6-phosphate + H+  (cytosol)

22. Ketohexokinase, EC 2.7.1.3
   ATP + D-Fructose -> ADP + D-Fructose 1-phosphate + H+  (cytosol)
   Genes: EFXG_RS01295

23. UTP:D-Tagatose 6-phosphate 1-phosphotransferase
   D-Tagatose 6-phosphate + UTP <-> H+ + D-Tagatose 1,6-biphosphate + UDP  (cytosol)
   Genes: EFXG_RS03030 or E6A31_RS02690 [WP_002293834.1] or EFXG_RS03870 or EFXG_RS02235

Genes: rbsK, EFXG_RS02970, WP_002294668.1, EFXG_RS02635, EFXG_RS04295, EFXG_RS05610, EFXG_RS08560, EFXG_RS10655, WP_002317192.1, pfkB, EFXG_RS03030, E6A31_RS02690, EFXG_RS03870, EFXG_RS02235, EFXG_RS01295, E6A31_RS10555, EFXG_RS12430, WP_002287262.1, EFXG_RS12470, E6A31_RS07485, WP_002317113.1, EFXG_RS05680, EFXG_RS02385, WP_002296810.1, WP_002296814.1, WP_002288175.1, E6A31_RS12025, WP_002286827.1, EFXG_RS03265, EFXG_RS02170, WP_002317086.1, WP_002317085.1, EFXG_RS02165, WP_002288248.1, EFXG_RS02175, EFXG_RS05995, E6A31_RS07170, E6A31_RS02070, EFXG_RS03120, EFXG_RS03970, E6A31_RS02790, E6A31_RS13310, EFXG_RS00830, EFXG_RS05780, E6A31_RS08105, EFXG_RS09740